# Arginine and proline metabolism - Streptococcus agalactiae NGBS061
KEGG pathway sage00330
Organism: Streptococcus agalactiae NGBS061 (Prokaryotes > Bacteria > Bacilli > Streptococcus)
The steps and any description are KEGG's general ones. This genome's genes are matched to them by orthology.
Class: Metabolism > Amino acid metabolism

[Proline biosynthesis, glutamate => proline (module M00015, complete in this genome)]
Step 1: L-Glutamate => L-Glutamyl 5-phosphate. ATP + L-Glutamate <=> ADP + L-Glutamyl 5-phosphate (R00239, EC 2.7.2.11). Catalysed by glutamate 5-kinase: EN72_01765.
Step 2: L-Glutamyl 5-phosphate => L-Glutamate 5-semialdehyde. L-Glutamate 5-semialdehyde + Orthophosphate + NADP+ <=> L-Glutamyl 5-phosphate + NADPH + H+ (R03313, EC 1.2.1.41). Catalysed by glutamate-5-semialdehyde dehydrogenase: EN72_01770.
Step 3: L-Glutamate 5-semialdehyde <=> (S)-1-Pyrroline-5-carboxylate. L-Glutamate 5-semialdehyde <=> (S)-1-Pyrroline-5-carboxylate + H2O (R03314). Non-enzymatic.
Step 4: (S)-1-Pyrroline-5-carboxylate <=> L-Proline. L-Proline + NADP+ <=> (S)-1-Pyrroline-5-carboxylate + NADPH + H+ (R01251, EC 1.5.1.2). Catalysed by pyrroline-5-carboxylate reductase: EN72_01180.

[Further reactions]
- (S)-1-Pyrroline-5-carboxylate <=> L-Proline. L-Proline + NAD+ <=> (S)-1-Pyrroline-5-carboxylate + NADH + H+ (R01248, EC 1.5.1.2). Catalysed by pyrroline-5-carboxylate reductase: EN72_01180.
- 4-Guanidinobutanamide => 4-Guanidinobutanoate. 4-Guanidinobutanamide + H2O <=> 4-Guanidinobutanoate + Ammonia (R03180, EC 3.5.1.4). Catalysed by amidase: EN72_08730.
- L-1-Pyrroline-3-hydroxy-5-carboxylate => Hydroxyproline. Hydroxyproline + NAD+ <=> L-1-Pyrroline-3-hydroxy-5-carboxylate + NADH + H+ (R03291, EC 1.5.1.2). Catalysed by pyrroline-5-carboxylate reductase: EN72_01180.
- L-1-Pyrroline-3-hydroxy-5-carboxylate => Hydroxyproline. Hydroxyproline + NADP+ <=> L-1-Pyrroline-3-hydroxy-5-carboxylate + NADPH + H+ (R03293, EC 1.5.1.2). Catalysed by pyrroline-5-carboxylate reductase: EN72_01180.

[Modules complete in this genome]
- Proline biosynthesis, glutamate => proline (M00015)
